# Nucleotide metabolism - Aliinostoc sp. HNIBRCY26
KEGG pathway alih01232
Organism: Aliinostoc sp. HNIBRCY26 (Prokaryotes > Bacteria > Cyanobacteriota > Aliinostoc)
Projected from a reference pathway through KEGG orthologs, so not all of it need apply to this organism.
Only part of this genome's gene assignments is listed here.
Class: Pathway map

Adenine ribonucleotide biosynthesis, IMP => ADP,ATP (module M00049, complete in this genome)
1) IMP => N6-(1,2-Dicarboxyethyl)-AMP. Reaction R01135.
2) N6-(1,2-Dicarboxyethyl)-AMP => AMP. N6-(1,2-Dicarboxyethyl)-AMP <=> Fumarate + AMP (R01083, EC 4.3.2.2). Catalysed by adenylosuccinate lyase: purB (ACQFX9_16975).
3) AMP <=> ADP. Reaction R00127 or R00333.
4) ADP <=> ATP. ATP + NDP <=> ADP + Nucleoside triphosphate (R00331, EC 2.7.4.6). Catalysed by nucleoside-diphosphate kinase: ndk (ACQFX9_00330).

Deoxyribonucleotide biosynthesis, ADP/GDP/CDP/UDP => dATP/dGTP/dCTP/dUTP (module M00053, partly present)
1) ADP => dADP. Reaction R02017.
2) dADP <=> dATP. ATP + dADP <=> ADP + dATP (R01137, EC 2.7.4.6). Catalysed by nucleoside-diphosphate kinase: ndk.
3) New starting compound: GDP => dGDP. Reaction R02019.
4) dGDP <=> dGTP. ATP + dGDP <=> ADP + dGTP (R01857, EC 2.7.4.6). Catalysed by nucleoside-diphosphate kinase: ndk.
5) New starting compound: CDP => dCDP. Reaction R02024.
6) dCDP <=> dCTP. ATP + dCDP <=> ADP + dCTP (R02326, EC 2.7.4.6). Catalysed by nucleoside-diphosphate kinase: ndk.
7) New starting compound: UDP <=> dUDP. Reaction R02018.
8) dUDP <=> dUTP. ATP + dUDP <=> ADP + dUTP (R02331, EC 2.7.4.6). Catalysed by nucleoside-diphosphate kinase: ndk.

Pyrimidine deoxyribonucleotide biosynthesis, UDP => dTTP (module M00938, partly present)
1) UDP <=> dUDP. Reaction R02018.
2) dUDP <=> dUTP. Reaction R02331 (ndk), as in step 8 of module M00053.
3) dUTP => dUMP. Reaction R02100.
4) dUMP => dTMP. 5,10-Methylenetetrahydrofolate + dUMP + NADPH + H+ <=> Tetrahydrofolate + dTMP + NADP+ (R06613, EC 2.1.1.148). Catalysed by thymidylate synthase (FAD): thyX (ACQFX9_18155).
5) dTMP => dTDP. ATP + dTMP <=> ADP + dTDP (R02094, EC 2.7.4.9). Catalysed by dTMP kinase: tmk (ACQFX9_25180).
6) dTDP <=> dTTP. ATP + dTDP <=> ADP + dTTP (R02093, EC 2.7.4.6). Catalysed by nucleoside-diphosphate kinase: ndk.

Guanine ribonucleotide biosynthesis, IMP => GDP,GTP (module M00050, partly present)
1) IMP => Xanthosine 5'-phosphate. Reaction R01130.
2) Xanthosine 5'-phosphate => GMP. ATP + Xanthosine 5'-phosphate + Ammonia <=> AMP + Diphosphate + GMP (R01230, EC 6.3.5.2). Catalysed by GMP synthase (glutamine-hydrolysing): guaA (ACQFX9_21110). Alternatively: ATP + Xanthosine 5'-phosphate + L-Glutamine + H2O <=> AMP + Diphosphate + GMP + L-Glutamate (R01231, EC 6.3.5.2). Catalysed by GMP synthase (glutamine-hydrolysing): guaA.
3) GMP <=> GDP. Reaction R00332.
4) GDP <=> GTP. ATP + GDP <=> ADP + GTP (R00330, EC 2.7.4.6). Catalysed by nucleoside-diphosphate kinase: ndk.

Pyrimidine ribonucleotide biosynthesis, UMP => UDP/UTP,CDP/CTP (module M00052, partly present)
1) UMP <=> UDP. ATP + UMP <=> ADP + UDP (R00158, EC 2.7.4.22). Catalysed by uridylate kinase: pyrH (ACQFX9_26480).
2) UDP <=> UTP. ATP + UDP <=> ADP + UTP (R00156, EC 2.7.4.6). Catalysed by nucleoside-diphosphate kinase: ndk.
3) UTP => CTP. Reaction R00571 or R00573.
4) CTP <=> CDP. ATP + CDP <=> ADP + CTP (R00570, EC 2.7.4.6). Catalysed by nucleoside-diphosphate kinase: ndk.

Further reactions
- IMP => Inosine. IMP + H2O <=> Inosine + Orthophosphate (R01126, EC 3.1.3.5). Catalysed by 5'/3'-nucleotidase: surE (ACQFX9_13815), surE (ACQFX9_16915).
- AMP => Adenosine. AMP + H2O <=> Adenosine + Orthophosphate (R00183, EC 3.1.3.5). Catalysed by 5'/3'-nucleotidase: surE.
- GMP => Guanosine. GMP + H2O <=> Guanosine + Orthophosphate (R01227, EC 3.1.3.5). Catalysed by 5'/3'-nucleotidase: surE.
- dGMP => Deoxyguanosine. dGMP + H2O <=> Deoxyguanosine + Orthophosphate (R01968, EC 3.1.3.5). Catalysed by 5'/3'-nucleotidase: surE.
- Uracil => UMP. UMP + Diphosphate <=> Uracil + 5-Phospho-alpha-D-ribose 1-diphosphate (R00966, EC 2.4.2.9). Catalysed by uracil phosphoribosyltransferase: upp (ACQFX9_00550); pyrimidine operon attenuation protein / uracil phosphoribosyltransferase: pyrR (ACQFX9_23200).
- UMP => Uridine. UMP + H2O <=> Uridine + Orthophosphate (R00963, EC 3.1.3.5). Catalysed by 5'/3'-nucleotidase: surE.
- CMP => Cytidine. CMP + H2O <=> Cytidine + Orthophosphate (R00511, EC 3.1.3.5). Catalysed by 5'/3'-nucleotidase: surE.
- dUMP => dUDP. ATP + dUMP <=> ADP + dUDP (R02098, EC 2.7.4.9). Catalysed by dTMP kinase: tmk.
- dUMP => Deoxyuridine. dUMP + H2O <=> Deoxyuridine + Orthophosphate (R02102, EC 3.1.3.5). Catalysed by 5'/3'-nucleotidase: surE.
- dCMP => Deoxycytidine. dCMP + H2O <=> Deoxycytidine + Orthophosphate (R01664, EC 3.1.3.5). Catalysed by 5'/3'-nucleotidase: surE.
- dCTP => dUTP. dCTP + H2O <=> dUTP + Ammonia (R02325, EC 3.5.4.13). Catalysed by dCTP deaminase: dcd (ACQFX9_18170).
- dTMP => Thymidine. dTMP + H2O <=> Thymidine + Orthophosphate (R01569, EC 3.1.3.5). Catalysed by 5'/3'-nucleotidase: surE.
- Xanthosine 5'-phosphate => Xanthosine. Xanthosine 5'-phosphate + H2O <=> Xanthosine + Orthophosphate (R02719, EC 3.1.3.5). Catalysed by 5'/3'-nucleotidase: surE.
- ATP => dATP. dATP + Thioredoxin disulfide + H2O <=> ATP + Thioredoxin (R02014, EC 1.17.4.2). Catalysed by ribonucleotide reductase, class II: nrdJ (ACQFX9_12015).
- GTP => dGTP. dGTP + Thioredoxin disulfide + H2O <=> GTP + Thioredoxin (R02020, EC 1.17.4.2). Catalysed by ribonucleotide reductase, class II: nrdJ.
- UTP => dUTP. dUTP + Thioredoxin disulfide + H2O <=> UTP + Thioredoxin (R02023, EC 1.17.4.2). Catalysed by ribonucleotide reductase, class II: nrdJ.
- CTP => dCTP. dCTP + Thioredoxin disulfide + H2O <=> CTP + Thioredoxin (R02022, EC 1.17.4.2). Catalysed by ribonucleotide reductase, class II: nrdJ.
- dIDP <=> dITP. ATP + dIDP <=> ADP + dITP (R03530, EC 2.7.4.6). Catalysed by nucleoside-diphosphate kinase: ndk.
- 2'-Deoxyinosine 5'-phosphate => Deoxyinosine. 2'-Deoxyinosine 5'-phosphate + H2O <=> Deoxyinosine + Orthophosphate (R12958, EC 3.1.3.5). Catalysed by 5'/3'-nucleotidase: surE.
- IDP <=> ITP. ATP + IDP <=> ADP + ITP (R00722, EC 2.7.4.6). Catalysed by nucleoside-diphosphate kinase: ndk.
- dAMP => Deoxyadenosine. dAMP + H2O <=> Deoxyadenosine + Orthophosphate (R02088, EC 3.1.3.5). Catalysed by 5'/3'-nucleotidase: surE.

Modules complete in this genome
- Adenine ribonucleotide biosynthesis, IMP => ADP,ATP (M00049)
